Biosynthesis of nucleotide sugars - Borreliella burgdorferi B31
KEGG pathway bbu01250
Organism: Borreliella burgdorferi B31 (Prokaryotes > Bacteria > Spirochaetota > Borreliella)
Projected from a reference pathway through KEGG orthologs, so not all of it need apply to this organism.
Class: Pathway map

## GDP-Man biosynthesis, Fru-6P => GDP-Man (module M01000, partly present)
1. D-Fructose 6-phosphate <=> D-Mannose 6-phosphate. D-Mannose 6-phosphate <=> D-Fructose 6-phosphate (R00772, EC 5.3.1.8). Catalysed by mannose-6-phosphate isomerase: manA (BB_0407).
2. D-Mannose 6-phosphate <=> D-Mannose 1-phosphate (R01818, EC 5.4.2.8). Catalysed by phosphomannomutase: BB_0835.
3. D-Mannose 1-phosphate => GDP-mannose. Reaction R00885. No gene is listed for this step.

## Further reactions
* UDP-N-acetyl-alpha-D-glucosamine => UDP-N-acetyl-3-(1-carboxyvinyl)-D-glucosamine. Phosphoenolpyruvate + UDP-N-acetyl-alpha-D-glucosamine <=> UDP-N-acetyl-3-(1-carboxyvinyl)-D-glucosamine + Orthophosphate (R00660, EC 2.5.1.7). Catalysed by UDP-N-acetylglucosamine 1-carboxyvinyltransferase: murA (BB_0472).
* UDP-N-acetyl-3-(1-carboxyvinyl)-D-glucosamine => UDP-N-acetylmuramate. UDP-N-acetylmuramate + NAD+ <=> UDP-N-acetyl-3-(1-carboxyvinyl)-D-glucosamine + NADH + H+ (R03191, EC 1.3.1.98). Catalysed by UDP-N-acetylmuramate dehydrogenase: murB (BB_0598).
* UDP-N-acetyl-3-(1-carboxyvinyl)-D-glucosamine => UDP-N-acetylmuramate. UDP-N-acetylmuramate + NADP+ <=> UDP-N-acetyl-3-(1-carboxyvinyl)-D-glucosamine + NADPH + H+ (R03192, EC 1.3.1.98). Catalysed by UDP-N-acetylmuramate dehydrogenase: murB.
* UDP-glucuronate <=> UDP-D-galacturonate (R01385, EC 5.1.3.6). Catalysed by UDP-glucuronate 4-epimerase: BB_0444.
* alpha-D-Glucose 6-phosphate <=> D-Fructose 6-phosphate (R13199, EC 5.3.1.9). Catalysed by glucose-6-phosphate isomerase: pgi (BB_0730).
